Nucleotide Salvage Pathway in an organism or community that the file does not name
Subsystem of GCF_020709285.1 (pascalaldo/bigg_models_data), a genome-scale metabolic model of an organism or community that the file does not name. It holds 90 reactions and 82 genes.
The model file names no subsystems; reactions are grouped by the subsystem or pathway that their identifiers have in BiGG, VMH, KEGG or MetaCyc, so a group may be only a fragment of its pathway.

1. Adenylate kinase (ADK1), EC 2.7.4.3
   AMP + ATP ⇌ 2 ADP  (cytosol)
   Genes: CLOINNGCF_020709285_20630

2. Adentylate kinase (GTP) (ADK3), EC 2.7.4.10, 2.7.4.4
   AMP + GTP ⇌ ADP + GDP  (cytosol)
   Genes: CLOINNGCF_020709285_20630

3. Adenylate cyclase (ADNCYC), EC 4.6.1.1
   ATP → CAMP + Diphosphate  (cytosol)
   Genes: CLOINNGCF_020709285_03130 or CLOINNGCF_020709285_05535 or CLOINNGCF_020709285_07030

4. 3',5'-cyclic-nucleotide phosphodiesterase (PDE1), EC 3.1.4.17, 3.1.4.53
   CAMP + H2O → AMP + H+  (cytosol)
   Genes: CLOINNGCF_020709285_09000 or CLOINNGCF_020709285_16730

5. ADPribose diphosphatase (ADPRDP), EC 3.6.1.13
   ADPribose + H2O → AMP + 2 H+ + Alpha-D-Ribose 5-phosphate  (cytosol)
   Genes: CLOINNGCF_020709285_04710 or CLOINNGCF_020709285_05900 or CLOINNGCF_020709285_06335

6. ATP amine hydrolysis (spontaneous) (ATPHs), EC 3.5.4.17, 3.5.4.18
   ATP + H2O + H+ → ITP + Ammonium  (cytosol)
   Genes: none (spontaneous)

7. Adentylate kinase (ITP) (ADK4)
   AMP + ITP ⇌ ADP + IDP  (cytosol)
   Genes: CLOINNGCF_020709285_20630

8. Nucleoside triphosphate pyrophosphorylase (itp) (NTPP9), EC 3.6.1.-, 3.6.1.8, 3.6.1.9
   H2O + ITP → H+ + IMP + Diphosphate  (cytosol)
   Genes: CLOINNGCF_020709285_07000 or CLOINNGCF_020709285_11295

9. 5'-nucleotidase (IMP) (NTD11), EC 3.1.3.5, 3.1.3.99
   H2O + IMP → Inosine + Phosphate  (cytosol)
   Genes: CLOINNGCF_020709285_18290

10. Inosine hydrolase (INSH), EC 3.2.2.1, 3.2.2.2, 3.2.2.8
   H2O + Inosine → Hypoxanthine + D-Ribose  (cytosol)
   Genes: CLOINNGCF_020709285_04280

11. Hypoxanthine dehydrogenase (HXAND), EC 1.17.1.4
   H2O + Hypoxanthine + NAD+ → H+ + NADH + Xanthine  (cytosol)
   Genes: (CLOINNGCF_020709285_01540 and CLOINNGCF_020709285_01545) or (CLOINNGCF_020709285_01540 and CLOINNGCF_020709285_01545 and CLOINNGCF_020709285_01550)

12. Purine-nucleoside phosphorylase (Xanthosine) (PUNP7), EC 2.4.2.-, 2.4.2.1
   Phosphate + Xanthosine ⇌ Alpha-D-Ribose 1-phosphate + Xanthine  (cytosol)
   Genes: CLOINNGCF_020709285_01975 or CLOINNGCF_020709285_08795

13. Purine-nucleoside phosphorylase (Adenosine) (PUNP1), EC 2.4.2.1
   Adenosine + Phosphate ⇌ Adenine + Alpha-D-Ribose 1-phosphate  (cytosol)
   Genes: CLOINNGCF_020709285_01975 or CLOINNGCF_020709285_04455 or CLOINNGCF_020709285_08795

14. Adenine deaminase (ADD), EC 3.5.4.2
   Adenine + H2O + H+ → Hypoxanthine + Ammonium  (cytosol)
   Genes: CLOINNGCF_020709285_09865 or CLOINNGCF_020709285_10525

15. Hypoxanthine phosphoribosyltransferase (Hypoxanthine) (HXPRT), EC 2.4.2.8
   Hypoxanthine + 5-Phospho-alpha-D-ribose 1-diphosphate → IMP + Diphosphate  (cytosol)
   Genes: CLOINNGCF_020709285_16305

16. Purine-nucleoside phosphorylase (Inosine) (PUNP5), EC 2.4.2.1, 2.4.2.15
   Inosine + Phosphate ⇌ Hypoxanthine + Alpha-D-Ribose 1-phosphate  (cytosol)
   Genes: CLOINNGCF_020709285_01975 or CLOINNGCF_020709285_08795

17. Purine-nucleoside phosphorylase (Deoxyinosine) (PUNP6), EC 2.4.2.1, 2.4.2.4
   Deoxyinosine + Phosphate ⇌ 2-Deoxy-D-ribose 1-phosphate + Hypoxanthine  (cytosol)
   Genes: CLOINNGCF_020709285_01975 or CLOINNGCF_020709285_08795

18. Deoxyuridine phosphorylase (DURIPP), EC 2.4.2.1, 2.4.2.2, 2.4.2.3, 2.4.2.4
   Deoxyuridine + Phosphate ⇌ 2-Deoxy-D-ribose 1-phosphate + Uracil  (cytosol)
   Genes: CLOINNGCF_020709285_01975 or CLOINNGCF_020709285_18045

19. Purine-nucleoside phosphorylase (Deoxyadenosine) (PUNP2), EC 2.4.2.1
   Deoxyadenosine + Phosphate ⇌ 2-Deoxy-D-ribose 1-phosphate + Adenine  (cytosol)
   Genes: CLOINNGCF_020709285_01975 or CLOINNGCF_020709285_08795

20. Purine-nucleoside phosphorylase (Deoxyguanosine) (PUNP4), EC 2.4.2.1, 2.4.2.4
   Deoxyguanosine + Phosphate ⇌ 2-Deoxy-D-ribose 1-phosphate + Guanine  (cytosol)
   Genes: CLOINNGCF_020709285_01975 or CLOINNGCF_020709285_08795

21. Thymidine phosphorylase (TMDPP), EC 2.4.2.2, 2.4.2.4
   Phosphate + Thymidine ⇌ 2-Deoxy-D-ribose 1-phosphate + Thymine  (cytosol)
   Genes: CLOINNGCF_020709285_18045

22. Guanine deaminase (GUAD), EC 3.5.4.3
   Guanine + H2O + H+ → Ammonium + Xanthine  (cytosol)
   Genes: CLOINNGCF_020709285_14865

23. Xanthine phosphoribosyltransferase (XPPT), EC 2.4.2.22, 2.4.2.8
   5-Phospho-alpha-D-ribose 1-diphosphate + Xanthine → Diphosphate + Xanthosine 5'-phosphate  (cytosol)
   Genes: CLOINNGCF_020709285_21590

24. Guanine phosphoribosyltransferase (GUAPRT), EC 2.4.2.22, 2.4.2.7, 2.4.2.8
   Guanine + 5-Phospho-alpha-D-ribose 1-diphosphate → GMP + Diphosphate  (cytosol)
   Genes: CLOINNGCF_020709285_16305

25. Guanylate kinase (GMP:ATP) (GK1), EC 2.7.4.8
   ATP + GMP ⇌ ADP + GDP  (cytosol)
   Genes: CLOINNGCF_020709285_07745

26. Purine-nucleoside phosphorylase (Guanosine) (PUNP3), EC 2.4.2.1, 2.4.2.15
   Guanosine + Phosphate ⇌ Guanine + Alpha-D-Ribose 1-phosphate  (cytosol)
   Genes: CLOINNGCF_020709285_01975 or CLOINNGCF_020709285_08795

27. Pyrimidine-nucleoside phosphorylase (uracil) (PYNP2r), EC 2.4.2.2, 2.4.2.3
   Phosphate + Uridine ⇌ Alpha-D-Ribose 1-phosphate + Uracil  (cytosol)
   Genes: CLOINNGCF_020709285_18045 or CLOINNGCF_020709285_21275

28. Uracil phosphoribosyltransferase (UPPRT), EC 2.4.2.9
   5-Phospho-alpha-D-ribose 1-diphosphate + Uracil → Diphosphate + UMP  (cytosol)
   Genes: CLOINNGCF_020709285_00270 or CLOINNGCF_020709285_15580

29. 5'-nucleotidase (UMP) (NTD2), EC 3.1.3.5
   H2O + UMP → Phosphate + Uridine  (cytosol)
   Genes: CLOINNGCF_020709285_01810

30. Uridine kinase  ATPUridine (URIK1), EC 2.7.1.213, 2.7.1.48
   ATP + Uridine → ADP + H+ + UMP  (cytosol)
   Genes: CLOINNGCF_020709285_05105 or CLOINNGCF_020709285_06935

31. UMP kinase (UMPK), EC 2.7.4.14, 2.7.4.22, 2.7.4.4
   ATP + UMP ⇌ ADP + UDP  (cytosol)
   Genes: CLOINNGCF_020709285_17835 or CLOINNGCF_020709285_18470

32. Uridine kinase (GTP:Uridine) (URIK2), EC 2.7.1.48
   GTP + Uridine → GDP + H+ + UMP  (cytosol)
   Genes: CLOINNGCF_020709285_05105 or CLOINNGCF_020709285_06935

33. Adenine phosphoribosyltransferase (ADPT), EC 2.4.2.7, 2.4.2.8
   Adenine + 5-Phospho-alpha-D-ribose 1-diphosphate → AMP + Diphosphate  (cytosol)
   Genes: CLOINNGCF_020709285_04915

34. Cytidine deaminase (CYTD), EC 3.5.4.5
   Cytidine + H2O + H+ → Ammonium + Uridine  (cytosol)
   Genes: CLOINNGCF_020709285_18600

35. ATP:cytidine 5'-phosphotransferase (CYTDK1), EC 2.7.1.213, 2.7.1.48
   ATP + Cytidine → ADP + CMP + H+  (cytosol)
   Genes: CLOINNGCF_020709285_05105 or CLOINNGCF_020709285_06935

36. Cytidine kinase (GTP) (CYTDK2), EC 2.7.1.213, 2.7.1.48
   Cytidine + GTP → CMP + GDP + H+  (cytosol)
   Genes: CLOINNGCF_020709285_05105 or CLOINNGCF_020709285_06935

37. Cytidylate kinase (CMP) (CYTK1), EC 2.7.4.14, 2.7.4.25
   ATP + CMP ⇌ ADP + CDP  (cytosol)
   Genes: CLOINNGCF_020709285_18470

38. Nucleoside-diphosphate kinase (ATP:CDP) (NDPK3), EC 2.7.4.6
   ATP + CDP ⇌ ADP + CTP  (cytosol)
   Genes: CLOINNGCF_020709285_06615

39. Nucleoside triphosphate pyrophosphorylase (ctp) (NTPP4), EC 3.6.1.65, 3.6.1.8, 3.6.1.9
   CTP + H2O → CMP + H+ + Diphosphate  (cytosol)
   Genes: CLOINNGCF_020709285_01685 or CLOINNGCF_020709285_16740

40. Ribonucleoside triphosphate reductase  CTP (RNTR3), EC 1.17.4.2
   CTP + Reduced thioredoxin → DCTP + H2O + Oxidized thioredoxin  (cytosol)
   Genes: CLOINNGCF_020709285_03030 or CLOINNGCF_020709285_06080 or CLOINNGCF_020709285_17950

41. DCTP deaminase (DCTPD), EC 3.5.4.13
   DCTP + H2O + H+ → DUTP + Ammonium  (cytosol)
   Genes: CLOINNGCF_020709285_01830

42. DUTP diphosphatase (DUTPDP), EC 3.6.1.-, 3.6.1.23, 3.6.1.9
   DUTP + H2O → DUMP + H+ + Diphosphate  (cytosol)
   Genes: CLOINNGCF_020709285_11655

43. 5'-nucleotidase (dUMP) (NTD1), EC 3.1.3.5, 3.1.3.89
   DUMP + H2O → Deoxyuridine + Phosphate  (cytosol)
   Genes: CLOINNGCF_020709285_01810

44. Deoxyuridine kinase (ATP:Deoxyuridine) (DURIK1), EC 2.7.1.145, 2.7.1.21
   ATP + Deoxyuridine → ADP + DUMP + H+  (cytosol)
   Genes: CLOINNGCF_020709285_00760

45. Uridylate kinase (dUMP) (URIDK2r), EC 2.7.4.13, 2.7.4.4, 2.7.4.9
   ATP + DUMP ⇌ ADP + DUDP  (cytosol)
   Genes: CLOINNGCF_020709285_01660 or CLOINNGCF_020709285_17835 or CLOINNGCF_020709285_18470

46. Nucleoside-diphosphate kinase (ATP:dUDP) (NDPK6), EC 2.7.4.6
   ATP + DUDP ⇌ ADP + DUTP  (cytosol)
   Genes: CLOINNGCF_020709285_06615

47. Nucleoside-diphosphate kinase (ATP:dCDP) (NDPK7), EC 2.7.4.6
   ATP + DCDP ⇌ ADP + DCTP  (cytosol)
   Genes: CLOINNGCF_020709285_06615

48. Nucleoside triphosphate pyrophosphorylase (dctp) (NTPP3), EC 3.6.1.12, 3.6.1.65, 3.6.1.9
   DCTP + H2O → DCMP + H+ + Diphosphate  (cytosol)
   Genes: CLOINNGCF_020709285_00640 or CLOINNGCF_020709285_01685 or CLOINNGCF_020709285_16740

49. Cytidylate kinase (dCMP) (CYTK2), EC 2.7.4.13, 2.7.4.14, 2.7.4.25
   ATP + DCMP ⇌ ADP + DCDP  (cytosol)
   Genes: CLOINNGCF_020709285_18470

50. 5'-nucleotidase (dCMP) (NTD3), EC 3.1.3.5, 3.1.3.89
   DCMP + H2O → Deoxycytidine + Phosphate  (cytosol)

51. Deoxycytidine deaminase (DCYTD), EC 3.5.4.5
   Deoxycytidine + H2O + H+ → Deoxyuridine + Ammonium  (cytosol)
   Genes: CLOINNGCF_020709285_01830 or CLOINNGCF_020709285_18600

52. Pyruvate kinase(4) (PYK4), EC 2.7.1.40
   CDP + H+ + Phosphoenolpyruvate → CTP + Pyruvate  (cytosol)
   Genes: CLOINNGCF_020709285_07970

53. Ribonucleoside-diphosphate reductase (CDP) (RNDR3), EC 1.17.4.1
   CDP + Reduced thioredoxin → DCDP + H2O + Oxidized thioredoxin  (cytosol)
   Genes: CLOINNGCF_020709285_03525 or CLOINNGCF_020709285_06185 or CLOINNGCF_020709285_16135 or CLOINNGCF_020709285_17950 or CLOINNGCF_020709285_20390 or (CLOINNGCF_020709285_03530 and CLOINNGCF_020709285_03535)

54. Deoxyguanylate kinase (dGMP:ATP) (DGK1), EC 2.7.4.12, 2.7.4.13, 2.7.4.8
   ATP + DGMP ⇌ ADP + DGDP  (cytosol)
   Genes: CLOINNGCF_020709285_07745

55. Nucleoside-diphosphate kinase (ATP:dGDP) (NDPK5), EC 2.7.4.6
   ATP + DGDP ⇌ ADP + DGTP  (cytosol)
   Genes: CLOINNGCF_020709285_06615

56. Nucleoside triphosphate tripolyhydrolase (NTPTP1), EC 3.1.5.1
   DGTP + H2O → Deoxyguanosine + Inorganic triphosphate  (cytosol)
   Genes: CLOINNGCF_020709285_02370

57. Diguanylate cyclase (DGUNC)
   2 GTP → Cyclic diguanosine monophosphate + 2 Diphosphate  (cytosol)
   Genes: CLOINNGCF_020709285_04155 or CLOINNGCF_020709285_05155 or CLOINNGCF_020709285_07130 or CLOINNGCF_020709285_07165 or CLOINNGCF_020709285_07505 or CLOINNGCF_020709285_08995 or CLOINNGCF_020709285_09075 or CLOINNGCF_020709285_11395 or CLOINNGCF_020709285_11665 or CLOINNGCF_020709285_14670 or CLOINNGCF_020709285_15545 or CLOINNGCF_020709285_17305 or CLOINNGCF_020709285_18725 or CLOINNGCF_020709285_19685

58. GTP amine hydrolysis (spontaneous) (GTPHs)
   GTP + H2O + H+ → Ammonium + XTP  (cytosol)
   Genes: none (spontaneous)

59. Nucleoside triphosphate pyrophosphorylase (xtp) (NTPP11), EC 3.6.1.-, 3.6.1.66
   H2O + XTP → H+ + Diphosphate + Xanthosine 5'-phosphate  (cytosol)
   Genes: CLOINNGCF_020709285_07000 or CLOINNGCF_020709285_11295

60. Guanylate cyclase (GUACYC), EC 4.6.1.1, 4.6.1.2
   GTP → 3',5'-Cyclic GMP + Diphosphate  (cytosol)
   Genes: CLOINNGCF_020709285_00055 or CLOINNGCF_020709285_05155 or CLOINNGCF_020709285_07030 or CLOINNGCF_020709285_09075 or CLOINNGCF_020709285_14460 or CLOINNGCF_020709285_14670

61. 3',5'-cyclic-nucleotide phosphodiesterase (PDE4), EC 3.1.4.17, 3.1.4.35
   3',5'-Cyclic GMP + H2O → GMP + H+  (cytosol)
   Genes: CLOINNGCF_020709285_06245 or CLOINNGCF_020709285_08995 or CLOINNGCF_020709285_09000 or CLOINNGCF_020709285_09075 or CLOINNGCF_020709285_16730

62. Linear diguanylate phosphodiesterase (LDGUNPD)
   5-Phosphoguanylyl(3->5)guanosine + H2O → 2 GMP + H+  (cytosol)
   Genes: CLOINNGCF_020709285_16505

63. Nucleoside-diphosphate kinase (ATP:GDP) (NDPK1), EC 2.7.4.6
   ATP + GDP ⇌ ADP + GTP  (cytosol)
   Genes: CLOINNGCF_020709285_06615

64. Nucleoside-diphosphate kinase (ATP:UDP) (NDPK2), EC 2.7.4.6
   ATP + UDP ⇌ ADP + UTP  (cytosol)
   Genes: CLOINNGCF_020709285_06615

65. Nucleoside triphosphate pyrophosphorylase (utp) (NTPP8), EC 3.6.1.8, 3.6.1.9
   H2O + UTP → H+ + Diphosphate + UMP  (cytosol)
   Genes: CLOINNGCF_020709285_11150

66. Ribonucleoside triphosphate reductase  UTP (RNTR4), EC 1.17.4.2
   Reduced thioredoxin + UTP → DUTP + H2O + Oxidized thioredoxin  (cytosol)
   Genes: CLOINNGCF_020709285_03030 or CLOINNGCF_020709285_06080 or CLOINNGCF_020709285_17950

67. Nicotinate-nucleotide adenylyltransferase (NNATr), EC 2.7.7.1, 2.7.7.18
   ATP + H+ + Nicotinate D-ribonucleotide ⇌ Deamino-NAD+ + Diphosphate  (cytosol)
   Genes: CLOINNGCF_020709285_12205

68. 5'-nucleotidase (AMP) (NTD7), EC 3.1.3.5
   AMP + H2O → Adenosine + Phosphate  (cytosol)
   Genes: CLOINNGCF_020709285_18290

69. Adenosine kinase (ADNK1), EC 2.7.1.20, 2.7.1.74
   Adenosine + ATP → ADP + AMP + H+  (cytosol)
   Genes: CLOINNGCF_020709285_20630

70. Nucleoside-triphosphatase (GTP) (NTP3), EC 3.6.1.15, 3.6.1.5, 3.6.5.1, 3.6.5.2, 3.6.5.3, 3.6.5.4, 3.6.5.5, 3.6.5.6
   GTP + H2O → GDP + H+ + Phosphate  (cytosol)
   Genes: CLOINNGCF_020709285_04835 or CLOINNGCF_020709285_12545 or CLOINNGCF_020709285_13795 or CLOINNGCF_020709285_20775 or (CLOINNGCF_020709285_15875 and CLOINNGCF_020709285_20770 and CLOINNGCF_020709285_20775)

71. Pyruvate kinase(2) (PYK2), EC 2.7.1.40
   H+ + Phosphoenolpyruvate + UDP → Pyruvate + UTP  (cytosol)
   Genes: CLOINNGCF_020709285_07970

72. Pyruvate kinase(3) (PYK3), EC 2.7.1.40
   GDP + H+ + Phosphoenolpyruvate → GTP + Pyruvate  (cytosol)
   Genes: CLOINNGCF_020709285_07970

73. Ribonucleoside-diphosphate reductase (ADP) (RNDR1), EC 1.17.4.1
   ADP + Reduced thioredoxin → DADP + H2O + Oxidized thioredoxin  (cytosol)
   Genes: CLOINNGCF_020709285_03525 or CLOINNGCF_020709285_06185 or CLOINNGCF_020709285_16135 or CLOINNGCF_020709285_17950 or CLOINNGCF_020709285_20390 or (CLOINNGCF_020709285_03530 and CLOINNGCF_020709285_03535)

74. Deoxyadenylate kinase (DADK), EC 2.7.4.11, 2.7.4.13, 2.7.4.3
   ATP + DAMP ⇌ ADP + DADP  (cytosol)
   Genes: CLOINNGCF_020709285_20630

75. Nucleoside-diphosphate kinase (ATP:dADP) (NDPK8), EC 2.7.4.6
   ATP + DADP ⇌ ADP + DATP  (cytosol)
   Genes: CLOINNGCF_020709285_06615

76. DATP amine hydrolysis (spontaneous) (DATPHs)
   DATP + H2O + H+ → DITP(4-) + Ammonium  (cytosol)
   Genes: none (spontaneous)

77. Nucleoside-triphosphatase (dITP) (NTP11)
   DITP(4-) + H2O → DIDP; 2'-deoxyinosine-5'-diphosphate(3-) + H+ + Phosphate  (cytosol)
   Genes: CLOINNGCF_020709285_11295

78. Nucleoside triphosphate pyrophosphorylase (ditp) (NTPP10), EC 3.6.1.-, 3.6.1.66
   DITP(4-) + H2O → DIMP C10H12N4O7P + H+ + Diphosphate  (cytosol)
   Genes: CLOINNGCF_020709285_07000 or CLOINNGCF_020709285_11295

79. 5'-nucleotidase (dIMP) (NTD12)
   DIMP C10H12N4O7P + H2O → Deoxyinosine + Phosphate  (cytosol)

80. Nucleoside triphosphate pyrophosphorylase (datp) (NTPP5), EC 3.6.1.19, 3.6.1.9
   DATP + H2O → DAMP + H+ + Diphosphate  (cytosol)
   Genes: CLOINNGCF_020709285_00640

81. Ribonucleoside-diphosphate reductase (GDP) (RNDR2), EC 1.17.4.1
   GDP + Reduced thioredoxin → DGDP + H2O + Oxidized thioredoxin  (cytosol)
   Genes: CLOINNGCF_020709285_03525 or CLOINNGCF_020709285_06185 or CLOINNGCF_020709285_16135 or CLOINNGCF_020709285_17950 or CLOINNGCF_020709285_20390 or (CLOINNGCF_020709285_03530 and CLOINNGCF_020709285_03535)

82. Ribonucleoside-diphosphate reductase (UDP) (RNDR4), EC 1.17.4.1
   Reduced thioredoxin + UDP → DUDP + H2O + Oxidized thioredoxin  (cytosol)
   Genes: CLOINNGCF_020709285_03525 or CLOINNGCF_020709285_06185 or CLOINNGCF_020709285_16135 or CLOINNGCF_020709285_17950 or CLOINNGCF_020709285_20390 or (CLOINNGCF_020709285_03530 and CLOINNGCF_020709285_03535)

83. Ribonucleoside triphosphate reductase  ATP (RNTR1), EC 1.17.4.2
   ATP + Reduced thioredoxin → DATP + H2O + Oxidized thioredoxin  (cytosol)
   Genes: CLOINNGCF_020709285_03030 or CLOINNGCF_020709285_06080 or CLOINNGCF_020709285_17950

84. Ribonucleoside triphosphate reductase  GTP (RNTR2), EC 1.17.4.2
   GTP + Reduced thioredoxin → DGTP + H2O + Oxidized thioredoxin  (cytosol)
   Genes: CLOINNGCF_020709285_03030 or CLOINNGCF_020709285_06080 or CLOINNGCF_020709285_17950

85. Xanthosine hydrolase (XTSNH), EC 3.2.2.1
   H2O + Xanthosine → D-Ribose + Xanthine  (cytosol)
   Genes: CLOINNGCF_020709285_04280

86. DTMP kinase (DTMPK), EC 2.7.4.12, 2.7.4.13, 2.7.4.9
   ATP + DTMP ⇌ ADP + DTDP  (cytosol)
   Genes: CLOINNGCF_020709285_03070

87. Nucleoside-diphosphate kinase (ATP:dTDP) (NDPK4), EC 2.7.4.6
   ATP + DTDP ⇌ ADP + DTTP  (cytosol)
   Genes: CLOINNGCF_020709285_06615

88. Nucleoside triphosphate pyrophosphorylase (dttp) (NTPP7), EC 3.6.1.19, 3.6.1.9
   DTTP + H2O → DTMP + H+ + Diphosphate  (cytosol)
   Genes: CLOINNGCF_020709285_00640 or CLOINNGCF_020709285_11150

89. 5'-nucleotidase (dTMP) (NTD5), EC 3.1.3.35, 3.1.3.5, 3.1.3.89
   DTMP + H2O → Phosphate + Thymidine  (cytosol)
   Genes: CLOINNGCF_020709285_01810

90. Thymidine kinase (ATP:thymidine) (TMDK1), EC 2.7.1.145, 2.7.1.21
   ATP + Thymidine → ADP + DTMP + H+  (cytosol)
   Genes: CLOINNGCF_020709285_00760